Isoquinoline alkaloid biosynthesis in Cutibacterium acnes HL110PA3
Subsystem of AGORA2 Cutibacterium acnes HL110PA3, a genome-scale metabolic model of Cutibacterium acnes HL110PA3, version 2.01. It holds 3 reactions and 3 genes.

- 1,2-Dehydroreticulinium + NADPH <=> NADP+ + (R)-Reticuline in the cytosol. (R)-reticuline:NADP+ oxidoreductase, encoded by WP_002514467.1.
- S-Adenosyl-L-methionine + Phospholipid olefinic fatty acid <=> S-Adenosyl-L-homocysteine + H+ + Phospholipid methylene fatty acid in the cytosol. S-Adenosyl-L-methionine:unsaturated-phospholipid methyltransferase, encoded by HMPREF9577_RS09890.
- S-Adenosyl-L-methionine + Myricetin <=> S-Adenosyl-L-homocysteine + H+ + 3-O-Methylmyricetin in the cytosol. S-adenosyl-L-methionine:myricetin O-methyltransferase, encoded by WP_002514920.1.

Genes: WP_002514467.1, HMPREF9577_RS09890, WP_002514920.1